One subsystem of Path2Models BMID000000141518, a genome-scale metabolic model of Paenibacillus mucilaginosus (strain KNP414): 79 reactions and 70 genes.
The model assigns no subsystems; reactions are grouped by the KEGG pathway of their KEGG reaction, so a group may be only a fragment of its pathway. Arrows are two-way because the pipeline did not curate directions.

1. ATP:UMP phosphotransferase, EC 2.7.4.14, 2.7.4.22, 2.7.4.25, 2.7.4.4
   UDP + ADP ⇌ ATP + UMP(2-)  (intracellular)
   Genes: KNP414_05784 or KNP414_02759 or MetaCyc_GJD1_2759_MONOMER or MetaCyc_GJD1_5784_MONOMER

2. UMP:diphosphate phospho-alpha-D-ribosyltransferase, EC 2.4.2.9
   uracil + 5-phosphoribosyl diphosphate ⇌ diphosphate(3-) + UMP(2-)  (intracellular)
   Genes: KNP414_00044 or KNP414_04039

3. Orotidine-5'-phosphate:diphosphate phospho-alpha-D-ribosyl-transferase, EC 2.4.2.10
   orotate + 5-phosphoribosyl diphosphate ⇌ diphosphate(3-) + orotidine 5'-phosphate(3-)  (intracellular)
   Genes: KNP414_04033 or MetaCyc_GJD1_4033_MONOMER

4. orotidine-5'-phosphate carboxy-lyase (UMP-forming), EC 4.1.1.23
   H(+) + orotidine 5'-phosphate(3-) ⇌ CO(2) + UMP(2-)  (intracellular)
   Genes: KNP414_04034 or MetaCyc_GJD1_4034_MONOMER

5. N-Carbamoyl-beta-alanine amidohydrolase, EC 3.5.1.6
   2 H(+) + H2O + N-carbamoyl-beta-alaninate ⇌ CO(2) + beta-alanine zwitterion + NH4(+)  (intracellular)
   Genes: MetaCyc_GJD1_2473_MONOMER

6. UTP:ammonia ligase (ADP-forming), EC 6.3.4.2
   2 H(+) + CTP(3-) + ADP + phosphate ⇌ UTP (3-) + NH4(+) + ATP  (intracellular)
   Genes: KNP414_07649

7. Cytidine aminohydrolase, EC 3.5.4.5
   H(+) + H2O + cytidine ⇌ NH4(+) + uridine  (intracellular)
   Genes: KNP414_04118 or KNP414_05310

8. dCMP aminohydrolase, EC 3.5.4.12, 3.5.4.14
   H(+) + H2O + dCMP(2-) ⇌ NH4(+) + dUMP  (intracellular)
   Genes: KNP414_04172

9. dUTP nucleotidohydrolase, EC 3.6.1.19, 3.6.1.23
   H2O + dUTP(3-) ⇌ H(+) + diphosphate(3-) + dUMP  (intracellular)
   Genes: KNP414_05762 or KNP414_06494

10. ATP:dUMP phosphotransferase, EC 2.7.4.14, 2.7.4.22, 2.7.4.25, 2.7.4.4, 2.7.4.9, 2.7.4.-
   dUDP + ADP ⇌ dUMP + ATP  (intracellular)
   Genes: KNP414_07627

11. ATP:deoxyuridine 5'-phosphotransferase, EC 2.7.1.21, 2.7.1.76
   H(+) + dUMP + ADP ⇌ ATP + 2'-deoxyuridine  (intracellular)
   Genes: KNP414_07372

12. Deoxycytidine aminohydrolase, EC 3.5.4.14, 3.5.4.5
   H(+) + H2O + 2'-deoxycytidine ⇌ NH4(+) + 2'-deoxyuridine  (intracellular)
   Genes: KNP414_04118 or KNP414_05310

13. deoxyuridine:orthophosphate 2-deoxy-D-ribosyltransferase, EC 2.4.2.1, 2.4.2.2, 2.4.2.23, 2.4.2.4
   2'-deoxyuridine + phosphate ⇌ uracil + 2-deoxy-alpha-D-ribose 1-phosphate(2-)  (intracellular)
   Genes: KNP414_02707 or KNP414_02708 or KNP414_05306

14. thymidine:phosphate deoxy-alpha-D-ribosyltransferase, EC 2.4.2.2, 2.4.2.4
   thymidine + phosphate ⇌ thymine + 2-deoxy-alpha-D-ribose 1-phosphate(2-)  (intracellular)

15. 5,6-Dihydrothymine:NADP+ oxidoreductase, EC 1.3.1.2
   H(+) + thymine + NADPH ⇌ NADP(+) + 5,6-dihydrothymine  (intracellular)
   Genes: MetaCyc_GJD1_2475_MONOMER

16. 5,6-Dihydrothymine amidohydrolase, EC 3.5.2.2
   H2O + 5,6-dihydrothymine ⇌ H(+) + 3-ureido-isobutyrate  (intracellular)
   Genes: KNP414_02476 or MetaCyc_GJD1_2472_MONOMER or MetaCyc_GJD1_2476_MONOMER or MetaCyc_GJD1_3239_MONOMER

17. NADPH:oxidized-thioredoxin oxidoreductase, EC 1.6.4.5, 1.8.1.9
   H(+) + thioredoxin disulfide + NADPH ⇌ thioredoxin + NADP(+)  (intracellular)
   Genes: KNP414_00203 or KNP414_03088 or KNP414_03740 or KNP414_07035

18. 5,6-Dihydrouracil:NADP+ oxidoreductase, EC 1.3.1.1, 1.3.1.2
   H(+) + uracil + NADPH ⇌ NADP(+) + 5,6-dihydrouracil  (intracellular)
   Genes: MetaCyc_GJD1_2475_MONOMER

19. 5,6-Dihydrouracil amidohydrolase, EC 3.5.2.2
   H2O + 5,6-dihydrouracil ⇌ H(+) + N-carbamoyl-beta-alaninate  (intracellular)
   Genes: KNP414_02476 or MetaCyc_GJD1_2472_MONOMER or MetaCyc_GJD1_2476_MONOMER or MetaCyc_GJD1_3239_MONOMER

20. 2'-Deoxyuridine 5'-diphosphate:oxidized-thioredoxin 2'-oxidoreductase, EC 1.17.4.1
   thioredoxin + UDP ⇌ thioredoxin disulfide + H2O + dUDP  (intracellular)
   Genes: KNP414_01687 or KNP414_06850 or KNP414_06852 or MetaCyc_GJD1_1687_MONOMER

21. dUTP:uridine 5'-phosphotransferase, EC 2.7.1.48
   2 H(+) + dUDP + UMP(2-) ⇌ uridine + dUTP(3-)  (intracellular)
   Genes: KNP414_01891 or KNP414_03093

22. dUTP:cytidine 5'-phosphotransferase, EC 2.7.1.48
   2 H(+) + CMP + dUDP ⇌ cytidine + dUTP(3-)  (intracellular)
   Genes: KNP414_01891 or KNP414_03093

23. ATP:cytidine 5'-phosphotransferase, EC 2.7.1.-, 2.7.1.48, 2.7.1.76
   H(+) + CMP + ADP ⇌ ATP + cytidine  (intracellular)
   Genes: KNP414_01891 or KNP414_03093

24. UTP:cytidine 5'-phosphotransferase, EC 2.7.1.48
   2 H(+) + UDP + CMP ⇌ UTP (3-) + cytidine  (intracellular)
   Genes: KNP414_01891 or KNP414_03093

25. GTP:cytidine 5'-phosphotransferase, EC 2.7.1.-, 2.7.1.48
   H(+) + cytidine + GTP ⇌ H(+) + GDP(2-) + CMP  (intracellular)
   Genes: KNP414_01891 or KNP414_03093

26. GTP:uridine 5'-phosphotransferase, EC 2.7.1.48
   H(+) + uridine + GTP ⇌ H(+) + GDP(2-) + UMP(2-)  (intracellular)
   Genes: KNP414_01891 or KNP414_03093 or MetaCyc_GJD1_1891_MONOMER

27. ATP:uridine 5'-phosphotransferase, EC 2.7.1.48
   H(+) + ADP + UMP(2-) ⇌ uridine + ATP  (intracellular)
   Genes: KNP414_01891 or KNP414_03093 or MetaCyc_GJD1_1891_MONOMER

28. UTP:uridine 5'-phosphotransferase, EC 2.7.1.48
   2 H(+) + UDP + UMP(2-) ⇌ UTP (3-) + uridine  (intracellular)
   Genes: KNP414_01891 or KNP414_03093

29. ITP:uridine 5'-phosphotransferase, EC 2.7.1.48
   2 H(+) + UMP(2-) + IDP ⇌ uridine + ITP(3-)  (intracellular)
   Genes: KNP414_01891 or KNP414_03093

30. ITP:cytidine 5'-phosphotransferase, EC 2.7.1.48
   2 H(+) + CMP + IDP ⇌ cytidine + ITP(3-)  (intracellular)
   Genes: KNP414_01891 or KNP414_03093

31. dATP:cytidine 5'-phosphotransferase, EC 2.7.1.48
   H(+) + CMP + dADP ⇌ dATP + cytidine  (intracellular)
   Genes: KNP414_01891 or KNP414_03093

32. dGTP:cytidine 5'-phosphotransferase, EC 2.7.1.48
   2 H(+) + CMP + dGDP ⇌ cytidine + dGTP(3-)  (intracellular)
   Genes: KNP414_01891 or KNP414_03093

33. dTTP:cytidine 5'-phosphotransferase, EC 2.7.1.48
   2 H(+) + dTDP + CMP ⇌ cytidine + dTTP(3-)  (intracellular)
   Genes: KNP414_01891 or KNP414_03093

34. dCTP:cytidine 5'-phosphotransferase, EC 2.7.1.48
   2 H(+) + CMP + dCDP ⇌ cytidine + dCTP(3-)  (intracellular)
   Genes: KNP414_01891 or KNP414_03093

35. Cytidine-5'-monophosphate phosphohydrolase, EC 3.1.3.1, 3.1.3.2, 3.1.3.5
   H2O + CMP ⇌ cytidine + phosphate  (intracellular)
   Genes: KNP414_01286

36. Cytidine:orthophosphate alpha-D-ribosyltransferase, EC 2.4.2.2
   cytidine + phosphate ⇌ alpha-D-ribose 1-phosphate(2-) + cytosine  (intracellular)
   Genes: KNP414_05305

37. Cytidine ribohydrolase, EC 3.2.2.1, 3.2.2.3, 3.2.2.8
   H2O + cytidine ⇌ beta-D-ribose + cytosine  (intracellular)
   Genes: KNP414_05305

38. Cytosine aminohydrolase, EC 3.5.4.1
   H(+) + H2O + cytosine ⇌ NH4(+) + uracil  (intracellular)
   Genes: MetaCyc_GJD1_1457_MONOMER

39. Uridine:phosphate alpha-D-ribosyltransferase, EC 2.4.2.2, 2.4.2.3
   uridine + phosphate ⇌ uracil + alpha-D-ribose 1-phosphate(2-)  (intracellular)

40. dCTP:uridine 5'-phosphotransferase, EC 2.7.1.48
   2 H(+) + dCDP + UMP(2-) ⇌ uridine + dCTP(3-)  (intracellular)
   Genes: KNP414_01891 or KNP414_03093

41. ATP:dCDP phosphotransferase, EC 2.7.4.6
   H(+) + ATP + dCDP ⇌ dCTP(3-) + ADP  (intracellular)
   Genes: KNP414_02570 or KNP414_02785

42. Deoxycytidine triphosphate:DNA deoxynucleotidyltransferase (DNA-directed), EC 2.7.7.7
   diphosphate(3-) + DNA ⇌ dCTP(3-) + DNA  (intracellular)
   Genes: KNP414_00002 or KNP414_01272 or KNP414_01300 or KNP414_01623 or KNP414_04163 or KNP414_05776 or KNP414_07624 or KNP414_07638

43. deoxythymidine triphosphate:DNA deoxynucleotidyltransferase (DNA-directed), EC 2.7.7.7
   diphosphate(3-) + DNA ⇌ dTTP(3-) + DNA  (intracellular)
   Genes: KNP414_00002 or KNP414_01272 or KNP414_01300 or KNP414_01623 or KNP414_04163 or KNP414_05776 or KNP414_07624 or KNP414_07638

44. dTTP:uridine 5'-phosphotransferase, EC 2.7.1.48
   2 H(+) + dTDP + UMP(2-) ⇌ uridine + dTTP(3-)  (intracellular)
   Genes: KNP414_01891 or KNP414_03093

45. ATP:dTDP phosphotransferase, EC 2.7.4.6
   H(+) + dTDP + ATP ⇌ dTTP(3-) + ADP  (intracellular)
   Genes: KNP414_02570 or KNP414_02785

46. dATP:uridine 5'-phosphotransferase, EC 2.7.1.48
   H(+) + dADP + UMP(2-) ⇌ dATP + uridine  (intracellular)
   Genes: KNP414_01891 or KNP414_03093

47. dGTP:uridine 5'-phosphotransferase, EC 2.7.1.48
   2 H(+) + dGDP + UMP(2-) ⇌ uridine + dGTP(3-)  (intracellular)
   Genes: KNP414_01891 or KNP414_03093

48. Uridine 5'-monophosphate phosphohydrolase, EC 3.1.3.1, 3.1.3.2, 3.1.3.25, 3.1.3.31, 3.1.3.5, 3.1.4.16
   H2O + UMP(2-) ⇌ uridine + phosphate  (intracellular)
   Genes: KNP414_01286

49. UTP:RNA uridylyltransferase, EC 2.7.7.48, 2.7.7.52, 2.7.7.6
   diphosphate(3-) + A 3'-phosphopolynucleotide ⇌ UTP (3-) + A 3'-phosphopolynucleotide  (intracellular)
   Genes: KNP414_05912 or KNP414_07500 or KNP414_07529 or KNP414_07530 or KNP414_07650

50. polyribonucleotide:phosphate uridylyltransferase, EC 2.7.7.8
   UDP + A 3'-phosphopolynucleotide ⇌ A 3'-phosphopolynucleotide + phosphate  (intracellular)
   Genes: KNP414_05765

51. CTP:RNA cytidylyltransferase (DNA-directed), EC 2.7.7.48, 2.7.7.6
   A 3'-phosphopolynucleotide + CTP(3-) ⇌ diphosphate(3-) + A 3'-phosphopolynucleotide  (intracellular)
   Genes: KNP414_05912 or KNP414_07500 or KNP414_07529 or KNP414_07530 or KNP414_07650

52. polyribonucleotide:phosphate cytidylyltransferase, EC 2.7.7.8
   CDP + A 3'-phosphopolynucleotide ⇌ A 3'-phosphopolynucleotide + phosphate  (intracellular)
   Genes: KNP414_05765

53. Uridine triphosphate pyrophosphohydrolase, EC 3.1.3.31, 3.1.4.1, 3.6.1.19, 3.6.1.23, 3.6.1.8, 3.6.1.9
   H(+) + diphosphate(3-) + UMP(2-) ⇌ UTP (3-) + H2O  (intracellular)
   Genes: KNP414_06494

54. ATP:UDP phosphotransferase, EC 2.7.4.6
   H(+) + UDP + ATP ⇌ UTP (3-) + ADP  (intracellular)
   Genes: KNP414_02570 or KNP414_02785

55. UTP:L-glutamine amido-ligase (ADP-forming), EC 6.3.4.2
   2 H(+) + CTP(3-) + ADP + L-glutamate + phosphate ⇌ UTP (3-) + H2O + ATP + L-glutamine zwitterion  (intracellular)
   Genes: KNP414_07649 or MetaCyc_GJD1_7658_MONOMER

56. hydrogen-carbonate:L-glutamine amido-ligase (ADP-forming, carbamate-phosphorylating), EC 6.3.5.5
   H2O + 2 ATP + L-glutamine zwitterion + bicarbonate ⇌ 2 H(+) + carbamoyl phosphate(2-) + 2 ADP + L-glutamate + phosphate  (intracellular)
   Genes: KNP414_04035 or KNP414_04036 or MetaCyc_GJD1_4036_MONOMER

57. carbamoyl-phosphate:L-aspartate carbamoyltransferase, EC 2.1.3.2
   H(+) + N-carbamoyl-L-aspartate(2-) + phosphate ⇌ carbamoyl phosphate(2-) + L-aspartate(1-)  (intracellular)
   Genes: KNP414_04038 or MetaCyc_GJD1_4038_MONOMER

58. UTP phosphohydrolase, EC 3.1.3.31, 3.1.3.8, 3.6.1.15, 3.6.1.28, 3.6.1.3, 3.6.1.39, 3.6.1.5, 3.6.1.6, 3.6.1.9, 3.6.3.44, 3.6.4.1, 3.6.4.12, 3.6.4.13, 3.6.4.2, 3.6.4.8, 3.6.4.9
   H(+) + H(+) + UDP + phosphate ⇌ UTP (3-) + H2O  (intracellular)

59. UDP phosphohydrolase, EC 3.1.3.31, 3.6.1.15, 3.6.1.22, 3.6.1.42, 3.6.1.5, 3.6.1.6, 3.6.1.9, 3.6.4.9
   UDP + H2O ⇌ H(+) + UMP(2-) + phosphate  (intracellular)

60. ATP:dUDP phosphotransferase, EC 2.7.4.6
   H(+) + ATP + dUDP ⇌ dUTP(3-) + ADP  (intracellular)
   Genes: KNP414_02570 or KNP414_02785

61. 2'-Deoxycytidine diphosphate:oxidized-thioredoxin 2'-oxidoreductase, EC 1.17.4.1
   thioredoxin + CDP ⇌ thioredoxin disulfide + H2O + dCDP  (intracellular)
   Genes: KNP414_01687 or KNP414_06850 or KNP414_06852 or MetaCyc_GJD1_1687_MONOMER

62. ATP:dCMP phosphotransferase, EC 2.7.4.14, 2.7.4.25, 2.7.4.-
   dCDP + ADP ⇌ dCMP(2-) + ATP  (intracellular)
   Genes: KNP414_02759 or MetaCyc_GJD1_2759_MONOMER

63. 2'-Deoxycytidine 5'-monophosphate phosphohydrolase, EC 3.1.3.-, 3.1.3.5
   H2O + dCMP(2-) ⇌ 2'-deoxycytidine + phosphate  (intracellular)
   Genes: KNP414_01286

64. dCDP nucleotidohydrolase, EC 3.6.1.12, 3.6.1.15, 3.6.1.19, 3.6.1.6, 3.6.1.9
   H2O + dCDP ⇌ H(+) + dCMP(2-) + phosphate  (intracellular)
   Genes: KNP414_02759

65. 5,10-Methylenetetrahydrofolate:dUMP C-methyltransferase, EC 2.1.1.45
   (6R)-5,10-methylenetetrahydrofolate + dUMP ⇌ dTMP + dihydrofolate(2-)  (intracellular)
   Genes: KNP414_00956 or MetaCyc_GJD1_956_MONOMER

66. ATP:dTMP phosphotransferase, EC 2.7.4.12, 2.7.4.9
   dTDP + ADP ⇌ dTMP + ATP  (intracellular)
   Genes: KNP414_07627

67. Thymidylate 5'-phosphohydrolase, EC 3.1.3.35, 3.1.3.5
   H2O + dTMP ⇌ thymidine + phosphate  (intracellular)
   Genes: KNP414_01286

68. ATP:thymidine 5'-phosphotransferase, EC 2.7.1.21
   H(+) + dTMP + ADP ⇌ ATP + thymidine  (intracellular)
   Genes: KNP414_07372

69. (S)-dihydroorotate:fumarate oxidoreductase, EC 1.3.98.1
   orotate + succinate(2-) ⇌ (S)-dihydroorotate + fumarate(2-)  (intracellular)
   Genes: KNP414_01637 or MetaCyc_GJD1_2475_MONOMER

70. (S)-dihydroorotate amidohydrolase, EC 3.5.2.3
   H2O + (S)-dihydroorotate ⇌ H(+) + N-carbamoyl-L-aspartate(2-)  (intracellular)
   Genes: KNP414_04037 or MetaCyc_GJD1_4037_MONOMER

71. (S)-dihydroorotate:quinone oxidoreductase, EC 1.3.5.2
   orotate + a quinol ⇌ a quinone + (S)-dihydroorotate  (intracellular)
   Genes: KNP414_01637

72. (S)-dihydroorotate:NAD+ oxidoreductase, EC 1.3.1.14, 1.3.3.2, 1.3.99.11
   H(+) + NADH(2-) + orotate ⇌ (S)-dihydroorotate + NAD(+)  (intracellular)
   Genes: KNP414_01637 or MetaCyc_GJD1_2475_MONOMER

73. ATP:pseudouridine 5'-phosphotransferase, EC 2.7.1.83
   H(+) + pseudouridine 5'-phosphate(2-) + ADP ⇌ ATP + pseudouridine  (intracellular)
   Genes: KNP414_05958

74. 2',3'-Cyclic UMP 3'-nucleotidohydrolase, EC 3.1.4.16
   H2O + 2',3'-cyclic UMP ⇌ H(+) + 3'-UMP  (intracellular)
   Genes: KNP414_06869

75. 2',3'-Cyclic CMP 3'-nucleotidohydrolase, EC 3.1.4.16
   H2O + 2',3'-cyclic CMP ⇌ H(+) + 3'-CMP  (intracellular)
   Genes: KNP414_06869

76. ATP:CDP phosphotransferase, EC 2.7.4.3, 2.7.4.6
   H(+) + CDP + ATP ⇌ CTP(3-) + ADP  (intracellular)
   Genes: KNP414_02570 or KNP414_02785

77. CTP phosphohydrolase, EC 3.1.3.2, 3.1.3.8, 3.1.4.16, 3.1.4.37, 3.6.1.15, 3.6.1.28, 3.6.1.3, 3.6.1.5, 3.6.1.6, 3.6.1.9, 3.6.3.44, 3.6.4.1, 3.6.4.12, 3.6.4.13, 3.6.4.2, 3.6.4.8, 3.6.4.9
   H2O + CTP(3-) ⇌ H(+) + CDP + phosphate  (intracellular)

78. ATP:CMP phosphotransferase, EC 2.7.4.14, 2.7.4.25, 2.7.4.3
   CDP + ADP ⇌ ATP + CMP  (intracellular)
   Genes: KNP414_02759 or MetaCyc_GJD1_2759_MONOMER

79. CDP phosphohydrolase, EC 3.1.3.2, 3.1.3.31, 3.1.4.16, 3.1.4.37, 3.6.1.15, 3.6.1.5, 3.6.1.6, 3.6.1.9, 3.6.4.9
   H2O + CDP ⇌ H(+) + CMP + phosphate  (intracellular)

Subsystem: Pyrimidine metabolism